Carbon fixation pathways in prokaryotes in Cylindrospermum stagnale PCC 7417
Subsystem of Path2Models BMID000000142718, a genome-scale metabolic model of Cylindrospermum stagnale PCC 7417. It holds 21 reactions and 32 genes.
The model assigns no subsystems; reactions are grouped by the KEGG pathway of their KEGG reaction, so a group may be only a fragment of its pathway. Arrows are two-way because the pipeline did not curate directions.

reaction | equation | compartment | EC | gene rule | PMID
Succinate:CoA ligase (ADP-forming) | ADP + phosphate + succinyl-CoA(5-) ⇌ CoA + succinate(2-) + ATP | intracellular | 6.2.1.4, 6.2.1.5 | Cylst_1465 or Cylst_1466 | -
Succinate:(acceptor) oxidoreductase | H(+) + succinate(2-) + FAD ⇌ H(+) + FADH2 + fumarate(2-) | intracellular | 1.3.5.1, 1.3.99.1 | Cylst_3594 or Cylst_5588 | -
succinyl-CoA:malate CoA-transferase | succinyl-CoA(5-) + (S)-malate ⇌ (S)-malyl-CoA + succinate(2-) | intracellular | 2.8.3.- | Cylst_1465 or Cylst_1466 | -
isocitrate hydro-lyase (cis-aconitate-forming) | H2O + cis-aconitate(3-) ⇌ isocitrate(3-) | intracellular | 4.2.1.3 | Cylst_2806 | -
Isocitrate:NADP+ oxidoreductase (decarboxylating) | CO(2) + 2-oxoglutarate + NADPH ⇌ NADP(+) + isocitrate(3-) | intracellular | 1.1.1.42 | Cylst_5707 | -
3-oxopropanoate:NADP+ oxidoreductase (CoA-malonylating) | H(+) + malonyl-CoA(5-) + NADPH ⇌ CoA + 3-oxopropanoate + NADP(+) | intracellular | 1.2.1.-, 1.2.1.18, 1.2.1.75 | Cylst_1765 | -
5,10-methylenetetrahydrofolate:NADP+ oxidoreductase | (6R)-5,10-methylenetetrahydrofolate + NADP(+) ⇌ (6R)-5,10-methenyltetrahydrofolate + NADPH | intracellular | 1.5.1.5 | Cylst_1608 | -
5,10-Methenyltetrahydrofolate 5-hydrolase (decyclizing) | H2O + (6R)-5,10-methenyltetrahydrofolate ⇌ H(+) + 10-formyltetrahydrofolate(2-) | intracellular | 3.5.4.9, 6.3.4.3 | Cylst_1608 | -
Formate:tetrahydrofolate ligase (ADP-forming) | ATP + formate + (6S)-5,6,7,8-tetrahydrofolate ⇌ 10-formyltetrahydrofolate(2-) + ADP + phosphate | intracellular | 3.5.4.9, 6.3.4.3 | Cylst_0947 or Cylst_1324 or Cylst_2885 | -
citrate hydro-lyase (cis-aconitate-forming) | H2O + cis-aconitate(3-) ⇌ citrate | intracellular | 4.2.1.3, 4.2.1.4 | Cylst_2806 | -
acetyl-CoA:oxaloacetate C-acetyltransferase [(pro-S)-carboxymethyl-forming, ADP-phosphorylating] | CoA + citrate + ATP ⇌ acetyl-CoA(4-) + oxaloacetate + ADP + phosphate | intracellular | 2.3.3.8, 4.1.3.6 | Cylst_4146 | -
Acetate:CoA ligase (AMP-forming) | diphosphate(3-) + AMP + acetyl-CoA(4-) ⇌ CoA + acetate + ATP | intracellular | 6.2.1.1 | Cylst_3844 | -
ATP:acetate phosphotransferase | acetyl phosphate(2-) + ADP ⇌ acetate + ATP | intracellular | 2.7.2.1, 2.7.2.15 | Cylst_3356 | -
Acetyl-CoA:carbon-dioxide ligase (ADP-forming) | H(+) + malonyl-CoA(5-) + ADP + phosphate ⇌ acetyl-CoA(4-) + ATP + bicarbonate | intracellular | 6.4.1.2 | Cylst_0695 or Cylst_2948 or Cylst_5380 or Cylst_5581 | -
pyruvate:ferredoxin 2-oxidoreductase (CoA-acetylating) | H(+) + CO(2) + reduced ferredoxin + acetyl-CoA(4-) ⇌ CoA + oxidized ferredoxin + pyruvate | intracellular | 1.2.7.-, 1.2.7.1 | Cylst_0038 or Cylst_1946 or Cylst_4775 or Cylst_4857 or Cylst_2025 | -
2-oxoglutarate:ferredoxin oxidoreductase (decarboxylating) | 2 H(+) + CO(2) + 2 reduced ferredoxin + succinyl-CoA(5-) ⇌ CoA + 2 oxidized ferredoxin + 2-oxoglutarate | intracellular | 1.2.7.3 | Cylst_1946 | -
ATP:pyruvate,water phosphotransferase | H2O + pyruvate + ATP ⇌ 2 H(+) + AMP + phosphoenolpyruvate + phosphate | intracellular | 2.7.9.2 | Cylst_0660 or Cylst_1823 or Cylst_2262 or Cylst_3783 or Cylst_1406 | -
phosphate:oxaloacetate carboxy-lyase (adding phosphate;phosphoenolpyruvate-forming) | H(+) + oxaloacetate + phosphate ⇌ CO(2) + H2O + phosphoenolpyruvate | intracellular | 4.1.1.31 | Cylst_5693 | -
(S)-malate:NAD+ oxidoreductase | H(+) + NADH(2-) + oxaloacetate ⇌ NAD(+) + (S)-malate | intracellular | 1.1.1.299, 1.1.1.37, 1.1.1.38 | Cylst_4943 | -
5-methyltetrahydrofolate:NAD+ oxidoreductase | H(+) + NADH(2-) + (6R)-5,10-methylenetetrahydrofolate ⇌ 5-methyltetrahydrofolate(2-) + NAD(+) | intracellular | 1.5.1.20 | Cylst_3910 | -
(S)-3-Hydroxybutanoyl-CoA:NAD+ oxidoreductase | H(+) + NADH(2-) + acetoacetyl-CoA(4-) ⇌ (S)-3-hydroxybutanoyl-CoA(4-) + NAD(+) | intracellular | 1.1.1.157, 1.1.1.211, 1.1.1.35 | Cylst_6467 | -

Genes: Cylst_3844, Cylst_1465, Cylst_1466, Cylst_2806, Cylst_4943, Cylst_3356, Cylst_5707, Cylst_5693, Cylst_0660, Cylst_1823, Cylst_2262, Cylst_3783, Cylst_1406, Cylst_0695, Cylst_2948, Cylst_5380, Cylst_5581, Cylst_1765, Cylst_3594, Cylst_5588, Cylst_3910, Cylst_1608, Cylst_6467, Cylst_0947, Cylst_1324, Cylst_2885, Cylst_0038, Cylst_1946, Cylst_4775, Cylst_4857, Cylst_2025, Cylst_4146